AGORA2 Salmonella enterica subsp enterica serovar Agona str 02 O 05: Transport, periplasmatic (part 1 of 2)
Organism: Salmonella enterica subsp enterica serovar Agona str 02 O 05
432 reactions.

- (S)-propane-1,2-diol [extracellular space] <-> (S)-propane-1,2-diol [periplasm]. (S)-propane-1,2-diol diffusion extracellular to periplasm, no gene assigned.
- (S)-propane-1,2-diol [periplasm] <-> (S)-propane-1,2-diol [cytosol]. S-Propane-1,2-diol facilitated transport, periplasmatic, no gene assigned.
- 1,5-Diaminopentane [extracellular space] <-> 1,5-Diaminopentane [periplasm]. 1,5-Diaminopentane diffusion extracellular to periplasm, no gene assigned.
- 1,5-Diaminopentane [cytosol] + H+ [periplasm] + L-lysine [periplasm] <-> 1,5-Diaminopentane [periplasm] + H+ [cytosol] + L-lysine [cytosol]. Lysine/Cadaverine antiporter, periplasmatic, no gene assigned.
- H+ [periplasm] + L-lysine [periplasm] <-> H+ [cytosol] + L-lysine [cytosol]. L-lysine reversible transport via proton symport, periplasmatic, no gene assigned.
- H+ [periplasm] + L-lysine [cytosol] -> H+ [cytosol] + L-lysine [periplasm]. L-lysine transport out via proton antiport (cytoplasm to extracellular), periplasmatic, no gene assigned.
- L-lysine [extracellular space] <-> L-lysine [periplasm]. L-lysine diffusion extracellular to periplasm, no gene assigned.
- 1,5-Diaminopentane [cytosol] -> 1,5-Diaminopentane [periplasm]. 1,5-Diaminopentane (cadaverine) export, periplasmatic, no gene assigned.
- 2-Dehydro-3-deoxy-D-gluconate [extracellular space] <-> 2-Dehydro-3-deoxy-D-gluconate [periplasm]. 2-Dehydro-3-deoxy-D-gluconate diffusion extracellular to periplasm, no gene assigned.
- 2-Dehydro-3-deoxy-D-gluconate [periplasm] + H+ [periplasm] <-> 2-Dehydro-3-deoxy-D-gluconate [cytosol] + H+ [cytosol]. 2-dehydro-3-deoxy-D-gluconate transport via proton symport, reversible, periplasmatic, no gene assigned.
- 2-Demethylmenaquinone 8 [extracellular space] <-> 2-Demethylmenaquinone 8 [periplasm]. 2-Demethylmenaquinone 8 diffusion extracellular to periplasm, no gene assigned.
- 2-Demethylmenaquinone 8 [periplasm] + ATP [cytosol] + H2O [cytosol] -> 2-Demethylmenaquinone 8 [cytosol] + ADP [cytosol] + H+ [cytosol] + phosphate [cytosol]. 2-Demethylmenaquinone 8 uptake via ABC transporter, periplasmatic, no gene assigned.
- (3,4-dihydroxyphenyl)acetate [extracellular space] <-> (3,4-dihydroxyphenyl)acetate [periplasm]. (3,4-dihydroxyphenyl)acetate diffusion extracellular to periplasm, no gene assigned.
- (3,4-dihydroxyphenyl)acetate [periplasm] + H+ [periplasm] <-> (3,4-dihydroxyphenyl)acetate [cytosol] + H+ [cytosol]. (3,4-dihydroxyphenyl)acetate transport in via proton symport reversible, periplasmatic, no gene assigned.
- L-dopa [extracellular space] <-> L-dopa [periplasm]. L-dopa diffusion extracellular to periplasm, no gene assigned.
- L-dopa [periplasm] + Dopamine [cytosol] <-> L-dopa [cytosol] + Dopamine [periplasm]. L-Dopa/Dopamine antiport, periplasmatic, no gene assigned.
- Dopamine [extracellular space] <-> Dopamine [periplasm]. Dopamine diffusion extracellular to periplasm, no gene assigned.
- 3-Hydroxyphenylacetate [extracellular space] <-> 3-Hydroxyphenylacetate [periplasm]. 3-Hydroxyphenylacetate diffusion extracellular to periplasm, no gene assigned.
- 3-Hydroxyphenylacetate [periplasm] + H+ [periplasm] <-> 3-Hydroxyphenylacetate [cytosol] + H+ [cytosol]. 3-Hydroxyphenylacetate transport in via proton symport reversible, periplasmatic, no gene assigned.
- 4-Aminobutanoate [extracellular space] <-> 4-Aminobutanoate [periplasm]. 4-Aminobutanoate diffusion extracellular to periplasm, no gene assigned.
- 4-Aminobutanoate [periplasm] + H+ [periplasm] <-> 4-Aminobutanoate [cytosol] + H+ [cytosol]. Transport of 4-Aminobutyrate  via Proton Symport, Reversible, periplasmatic, no gene assigned.
- 5-Aminosalicylic Acid (Mesalamine) [extracellular space] <-> 5-Aminosalicylic Acid (Mesalamine) [periplasm]. 5-aminosalicylic acid (Mesalamine) diffusion extracellular to periplasm, no gene assigned.
- 5-Aminosalicylic Acid (Mesalamine) [periplasm] <-> 5-Aminosalicylic Acid (Mesalamine) [cytosol]. 5-aminosalicylic acid permease, periplasmatic, no gene assigned.
- 5-Fluorouracil [extracellular space] <-> 5-Fluorouracil [periplasm]. 5-Fluorouracil diffusion extracellular to periplasm, no gene assigned.
- 5-Fluorouracil [periplasm] <-> 5-Fluorouracil [cytosol]. 5-Fluorouracil transport via Faciliated Diffusion, periplasmatic, no gene assigned.
- 7-Aminoclonazepam [extracellular space] <-> 7-Aminoclonazepam [periplasm]. 7-Aminoclonazepam diffusion extracellular to periplasm, no gene assigned.
- N-Acetyl-5-Aminosalicylic Acid [cytosol] <-> N-Acetyl-5-Aminosalicylic Acid [periplasm]. N-Acetyl-5-Aminosalicylic Acid permease, periplasmatic, no gene assigned.
- N-Acetyl-5-Aminosalicylic Acid [extracellular space] <-> N-Acetyl-5-Aminosalicylic Acid [periplasm]. N-Acetyl-5-Aminosalicylic Acid diffusion extracellular to periplasm, no gene assigned.
- Acetaldehyde [extracellular space] <-> Acetaldehyde [periplasm]. acetaldehyde diffusion extracellular to periplasm, no gene assigned.
- Acetaldehyde [periplasm] <-> Acetaldehyde [cytosol]. Acetaldehyde Reversible Transport, periplasmatic, no gene assigned.
- N-acetyl-D-glucosamine [extracellular space] <-> N-acetyl-D-glucosamine [periplasm]. N-acetyl-D-glucosamine diffusion extracellular to periplasm, no gene assigned.
- N-acetyl-D-glucosamine [periplasm] + H+ [periplasm] -> N-acetyl-D-glucosamine [cytosol] + H+ [cytosol]. N-acetylglucosamine transport via proton symport irreversible, periplasmatic, no gene assigned.
- N-acetyl-D-glucosamine [periplasm] + Phosphoenolpyruvate [cytosol] -> N-acetyl-D-glucosamine 6-phosphate(2-) [cytosol] + Pyruvate [cytosol]. N-Acetyl-D-glucosamine transport via PEP:Pyr PTS, periplasmatic, no gene assigned.
- H+ [periplasm] + Pyruvate [periplasm] <-> H+ [cytosol] + Pyruvate [cytosol]. Transport of Pyruvate Reversible via Proton Symport, periplasmatic, no gene assigned.
- N-Acetylisoniazid [cytosol] <-> N-Acetylisoniazid [periplasm]. N-Acetylisoniazid permease, periplasmatic, no gene assigned.
- N-Acetylisoniazid [extracellular space] <-> N-Acetylisoniazid [periplasm]. N-Acetylisoniazid diffusion extracellular to periplasm, no gene assigned.
- N-acetylneuraminate [extracellular space] <-> N-acetylneuraminate [periplasm]. N-acetylneuraminate diffusion extracellular to periplasm, no gene assigned.
- N-acetylneuraminate [periplasm] + ATP [cytosol] + H2O [cytosol] -> N-acetylneuraminate [cytosol] + ADP [cytosol] + H+ [cytosol] + phosphate [cytosol]. N-acetylneuraminic acid uptake via ABC transporter, periplasmatic, no gene assigned.
- Acetate [extracellular space] <-> Acetate [periplasm]. acetate diffusion extracellular to periplasm, no gene assigned.
- Acetate [periplasm] <-> Acetate [cytosol]. acetate transporter, periplasmatic, no gene assigned.
- Adenine [extracellular space] <-> Adenine [periplasm]. Adenine diffusion extracellular to periplasm, no gene assigned.
- Adenosine [extracellular space] <-> Adenosine [periplasm]. Adenosine diffusion extracellular to periplasm, no gene assigned.
- Adenosine [periplasm] + H+ [periplasm] <-> Adenosine [cytosol] + H+ [cytosol]. Adenosine Transport Cnt3, periplasmatic, no gene assigned.
- Adenosylcobalamin [extracellular space] <-> Adenosylcobalamin [periplasm]. Adenosylcobalamin diffusion extracellular to periplasm, no gene assigned.
- 2-Oxoglutarate [extracellular space] <-> 2-Oxoglutarate [periplasm]. 2-Oxoglutarate diffusion extracellular to periplasm, no gene assigned.
- 2-Oxoglutarate [periplasm] + H+ [periplasm] <-> 2-Oxoglutarate [cytosol] + H+ [cytosol]. 2-oxoglutarate reversible transport via symport, periplasmatic, no gene assigned.
- L-alanyl-L-aspartate [extracellular space] <-> L-alanyl-L-aspartate [periplasm]. L-alanyl-L-aspartate diffusion extracellular to periplasm, no gene assigned.
- L-alanyl-L-aspartate [periplasm] + ATP [cytosol] + H2O [cytosol] -> ADP [cytosol] + L-alanyl-L-aspartate [cytosol] + H+ [cytosol] + phosphate [cytosol]. L-alanyl-L-aspartate transport via ABC system, periplasmatic, no gene assigned.
- L-alanyl-L-glutamine [extracellular space] <-> L-alanyl-L-glutamine [periplasm]. L-alanyl-L-glutamine diffusion extracellular to periplasm, no gene assigned.
- L-alanyl-L-glutamine [periplasm] + ATP [cytosol] + H2O [cytosol] -> ADP [cytosol] + L-alanyl-L-glutamine [cytosol] + H+ [cytosol] + phosphate [cytosol]. L-alanyl-L-glutamine transport via ABC system, periplasmatic, no gene assigned.
- L-alanyl-L-glutamate [extracellular space] <-> L-alanyl-L-glutamate [periplasm]. L-alanyl-L-glutamate diffusion extracellular to periplasm, no gene assigned.
- L-alanyl-L-glutamate [periplasm] + ATP [cytosol] + H2O [cytosol] -> ADP [cytosol] + L-alanyl-L-glutamate [cytosol] + H+ [cytosol] + phosphate [cytosol]. L-alanyl-L-glutamate transport via ABC system, periplasmatic, no gene assigned.
- L-alanylglycine [extracellular space] <-> L-alanylglycine [periplasm]. L-alanylglycine diffusion extracellular to periplasm, no gene assigned.
- L-alanylglycine [periplasm] + ATP [cytosol] + H2O [cytosol] -> ADP [cytosol] + L-alanylglycine [cytosol] + H+ [cytosol] + phosphate [cytosol]. L-alanylglycine transport via ABC system, periplasmatic, no gene assigned.
- L-alanyl-L-histidine [extracellular space] <-> L-alanyl-L-histidine [periplasm]. L-alanyl-L-histidine diffusion extracellular to periplasm, no gene assigned.
- L-alanyl-L-histidine [periplasm] + ATP [cytosol] + H2O [cytosol] -> ADP [cytosol] + L-alanyl-L-histidine [cytosol] + H+ [cytosol] + phosphate [cytosol]. L-alanyl-L-histidine transport via ABC system, periplasmatic, no gene assigned.
- L-alanyl-L-leucine [extracellular space] <-> L-alanyl-L-leucine [periplasm]. L-alanyl-L-leucine diffusion extracellular to periplasm, no gene assigned.
- L-alanyl-L-leucine [periplasm] + ATP [cytosol] + H2O [cytosol] -> ADP [cytosol] + L-alanyl-L-leucine [cytosol] + H+ [cytosol] + phosphate [cytosol]. L-alanyl-L-leucine transport via ABC system, periplasmatic, no gene assigned.
- L-alanyl-L-threonine [extracellular space] <-> L-alanyl-L-threonine [periplasm]. L-alanyl-L-threonine diffusion extracellular to periplasm, no gene assigned.
- L-alanyl-L-threonine [periplasm] + ATP [cytosol] + H2O [cytosol] -> ADP [cytosol] + L-alanyl-L-threonine [cytosol] + H+ [cytosol] + phosphate [cytosol]. L-alanyl-L-threonine transport via ABC system, periplasmatic, no gene assigned.
- D-alanine [extracellular space] <-> D-alanine [periplasm]. D-alanine diffusion extracellular to periplasm, no gene assigned.
- D-alanine [periplasm] + H+ [periplasm] <-> D-alanine [cytosol] + H+ [cytosol]. D-Alanine Transport via Proton Symport, periplasmatic, no gene assigned.
- L-alanine [extracellular space] <-> L-alanine [periplasm]. L-alanine diffusion extracellular to periplasm, no gene assigned.
- L-alanine [periplasm] <-> L-alanine [cytosol]. Transport of Alanine via Pat4, periplasmatic, no gene assigned.
- L-alanine [periplasm] + H+ [periplasm] -> L-alanine [cytosol] + H+ [cytosol]. L-alanine transport in via proton symport, periplasmatic, no gene assigned.
- Allantoin [extracellular space] <-> Allantoin [periplasm]. Allantoin diffusion extracellular to periplasm, no gene assigned.
- Allantoin [periplasm] + H+ [periplasm] <-> Allantoin [cytosol] + H+ [cytosol]. Allatoin transport in via proton symport, periplasmatic, no gene assigned.
- 7-Amino Nitrozepam [extracellular space] <-> 7-Amino Nitrozepam [periplasm]. 7-Amino Nitrozepam diffusion extracellular to periplasm, no gene assigned.
- Arabinotriose [extracellular space] <-> Arabinotriose [periplasm]. Arabinotriose diffusion extracellular to periplasm, no gene assigned.
- L-arabinose [extracellular space] <-> L-arabinose [periplasm]. L-arabinose diffusion extracellular to periplasm, no gene assigned.
- L-arabinose [periplasm] + ATP [cytosol] + H2O [cytosol] -> ADP [cytosol] + L-arabinose [cytosol] + H+ [cytosol] + phosphate [cytosol]. L-arabinose transport via ABC system, periplasmatic (EC 3.6.3.17), no gene assigned.
- Arbutin [extracellular space] <-> Arbutin [periplasm]. Arbutin diffusion extracellular to periplasm, no gene assigned.
- Arbutin [periplasm] + Phosphoenolpyruvate [cytosol] -> Arbutin 6-phosphate [cytosol] + Pyruvate [cytosol]. arbutin transport via PEP:Pyr PTS, periplasmatic, no gene assigned.
- L-arginine [extracellular space] <-> L-arginine [periplasm]. L-arginine diffusion extracellular to periplasm, no gene assigned.
- L-arginine [periplasm] + Ornithine [cytosol] <-> L-arginine [cytosol] + Ornithine [periplasm]. Y+Lat2 Utilized Transport, periplasmatic, no gene assigned.
- ATP [cytosol] + H2O [cytosol] + Ornithine [periplasm] -> ADP [cytosol] + H+ [cytosol] + Ornithine [cytosol] + phosphate [cytosol]. ornithine transport via ABC system, periplasmatic (EC 3.6.3.21), no gene assigned.
- H+ [periplasm] + Ornithine [periplasm] <-> H+ [cytosol] + Ornithine [cytosol]. orntithine reversible transport in via proton symport, periplasmatic, no gene assigned.
- Ornithine [cytosol] + Putrescine [periplasm] <-> Ornithine [periplasm] + Putrescine [cytosol]. putrescine/ornithine antiporter, periplasmatic, no gene assigned.
- Ornithine [extracellular space] <-> Ornithine [periplasm]. Ornithine diffusion extracellular to periplasm, no gene assigned.
- L-aspartate [extracellular space] <-> L-aspartate [periplasm]. L-aspartate diffusion extracellular to periplasm, no gene assigned.
- L-aspartate [periplasm] + ATP [cytosol] + H2O [cytosol] -> ADP [cytosol] + L-aspartate [cytosol] + H+ [cytosol] + phosphate [cytosol]. L-aspartate transport via ABC system, periplasmatic (EC 3.6.3.21), no gene assigned.
- L-aspartate [periplasm] + 2 H+ [periplasm] -> L-aspartate [cytosol] + 2 H+ [cytosol]. Aspartate transport via proton symport (2 H) irreversible, periplasmatic, no gene assigned.
- L-aspartate [periplasm] + 3 H+ [periplasm] -> L-aspartate [cytosol] + 3 H+ [cytosol]. L-asparate transport via proton symport (3 H), periplasmatic, no gene assigned.
- Benzamide [periplasm] + H+ [periplasm] <-> Benzamide [cytosol] + H+ [cytosol]. Benzamide transport via proton symport, periplasm, no gene assigned.
- benzoate [cytosol] -> benzoate [periplasm]. beta-glucuronidase reaction product export Benzoate, periplasmatic, no gene assigned.
- benzoate [extracellular space] <-> benzoate [periplasm]. benzoate diffusion extracellular to periplasm, no gene assigned.
- chenodeoxycholate [extracellular space] <-> chenodeoxycholate [periplasm]. chenodeoxycholate diffusion extracellular to periplasm, no gene assigned.
- calcium(2+) [extracellular space] <-> calcium(2+) [periplasm]. calcium(2+) diffusion extracellular to periplasm (EC 3.6.3.8), no gene assigned.
- calcium(2+) [periplasm] + H+ [cytosol] -> calcium(2+) [cytosol] + H+ [periplasm]. Calcium transport via proton antiport, irreversible, periplasmatic, no gene assigned.
- Cob(I)alamin [extracellular space] <-> Cob(I)alamin [periplasm]. Cob(I)alamin diffusion extracellular to periplasm, no gene assigned.
- ATP [cytosol] + Cob(I)alamin [periplasm] + H2O [cytosol] -> ADP [cytosol] + Cob(I)alamin [cytosol] + H+ [cytosol] + phosphate [cytosol]. Cob(1)alamin transport via ABC system, periplasmatic (EC 3.6.3.33), no gene assigned.
- Cob(I)alamin [cytosol] -> Cob(I)alamin [periplasm]. Cobalamin secretion, periplasmatic, no gene assigned.
- Cob(II)alamin [extracellular space] <-> Cob(II)alamin [periplasm]. Cob(II)alamin diffusion extracellular to periplasm, no gene assigned.
- ATP [cytosol] + Cob(II)alamin [periplasm] + H2O [cytosol] -> ADP [cytosol] + Cob(II)alamin [cytosol] + H+ [cytosol] + phosphate [cytosol]. Cob(II)alamin transport via ABC system, periplasmatic, no gene assigned.
- Adenosylcobalamin [cytosol] -> Adenosylcobalamin [periplasm]. Release of B12 by SIMPle Diffusion, periplasmatic, no gene assigned.
- ATP [cytosol] + Cadmium [cytosol] + H2O [cytosol] -> ADP [cytosol] + Cadmium [periplasm] + H+ [cytosol] + phosphate [cytosol]. cadmium transport out via ABC system, periplasmatic, no gene assigned.
- Cadmium [extracellular space] <-> Cadmium [periplasm]. Cadmium diffusion extracellular to periplasm, no gene assigned.
- L-cysteinylglycine [extracellular space] <-> L-cysteinylglycine [periplasm]. L-cysteinylglycine diffusion extracellular to periplasm, no gene assigned.
- ATP [cytosol] + L-cysteinylglycine [periplasm] + H2O [cytosol] -> ADP [cytosol] + L-cysteinylglycine [cytosol] + H+ [cytosol] + phosphate [cytosol]. L-cysteinylglycine transport via ABC system, periplasmatic, no gene assigned.
- Chloramphenicol [extracellular space] <-> Chloramphenicol [periplasm]. Chloramphenicol diffusion extracellular to periplasm, no gene assigned.
- Cholate [extracellular space] <-> Cholate [periplasm]. Cholate diffusion extracellular to periplasm, no gene assigned.
- Citrate [extracellular space] <-> Citrate [periplasm]. Citrate diffusion extracellular to periplasm, no gene assigned.
- Citrate [periplasm] + H+ [periplasm] -> Citrate [cytosol] + H+ [cytosol]. citrate transport in via proton symport, periplasmatic, no gene assigned.
- Citrate [periplasm] + Succinate [cytosol] <-> Citrate [cytosol] + Succinate [periplasm]. Citrate transport via succinate antiport, periplasmatic, no gene assigned.
- 2 H+ [periplasm] + Succinate [periplasm] -> 2 H+ [cytosol] + Succinate [cytosol]. succinate transport via proton symport (2 H), periplasmatic, no gene assigned.
- Succinate [cytosol] <-> Succinate [periplasm]. Succinate transport via diffusion, periplasmatic, no gene assigned.
- 3 H+ [periplasm] + Succinate [periplasm] -> 3 H+ [cytosol] + Succinate [cytosol]. Succintate transport via proton symport (3 H), periplasmatic, no gene assigned.
- Succinate [extracellular space] <-> Succinate [periplasm]. Succinate diffusion extracellular to periplasm, no gene assigned.
- Chloride [extracellular space] <-> Chloride [periplasm]. Chloride diffusion extracellular to periplasm, no gene assigned.
- Chloride [periplasm] <-> Chloride [cytosol]. Major Facilitator(MFS) TCDB:2.A.1.14.6, periplasmatic, no gene assigned.
- CO2 [extracellular space] <-> CO2 [periplasm]. carbon dioxide diffusion extracellular to periplasm, no gene assigned.
- CO2 [periplasm] <-> CO2 [cytosol]. CO2 Transporter via Diffusion, periplasmatic, no gene assigned.
- Co2+ [extracellular space] <-> Co2+ [periplasm]. Co2+ diffusion extracellular to periplasm, no gene assigned.
- Co2+ [cytosol] <-> Co2+ [periplasm]. cobalt transport in/out via permease (no H+), periplasmatic, no gene assigned.
- L-Carnitine [extracellular space] <-> L-Carnitine [periplasm]. L-Carnitine diffusion extracellular to periplasm, no gene assigned.
- L-Carnitine [periplasm] + gamma-butyrobetaine [cytosol] <-> L-Carnitine [cytosol] + gamma-butyrobetaine [periplasm]. Carnitine/butyrobetaine antiporter, periplasmatic, no gene assigned.
- gamma-butyrobetaine [extracellular space] <-> gamma-butyrobetaine [periplasm]. gamma-butyrobetaine diffusion extracellular to periplasm, no gene assigned.
- cytosine [extracellular space] <-> cytosine [periplasm]. cytosine diffusion extracellular to periplasm, no gene assigned.
- cytosine [periplasm] + H+ [periplasm] -> cytosine [cytosol] + H+ [cytosol]. cytosine transport in via proton symport, periplasmatic, no gene assigned.
- crotonobetaine [extracellular space] <-> crotonobetaine [periplasm]. crotonobetaine diffusion extracellular to periplasm, no gene assigned.
- crotonobetaine [cytosol] -> crotonobetaine [periplasm]. Crotonobetaine transport, periplasmatic, no gene assigned.
- Cu2+ [extracellular space] <-> Cu2+ [periplasm]. Cu2+ diffusion extracellular to periplasm, no gene assigned.
- ATP [cytosol] + Cu2+ [periplasm] + H2O [cytosol] -> ADP [cytosol] + Cu2+ [cytosol] + H+ [cytosol] + phosphate [cytosol]. Copper transport via ABC system, periplasmatic, no gene assigned.
- ATP [cytosol] + Cu2+ [cytosol] + H2O [cytosol] -> ADP [cytosol] + Cu2+ [periplasm] + H+ [cytosol] + phosphate [cytosol]. Copper export via ATPase, periplasmatic, no gene assigned.
- L-cysteine [extracellular space] <-> L-cysteine [periplasm]. L-cysteine diffusion extracellular to periplasm, no gene assigned.
- L-cysteine [periplasm] + H+ [periplasm] <-> L-cysteine [cytosol] + H+ [cytosol]. L-cysteine reversible transport via proton symport, periplasmatic, no gene assigned.
- Cytidine [extracellular space] <-> Cytidine [periplasm]. Cytidine diffusion extracellular to periplasm, no gene assigned.
- Cytidine [periplasm] + H+ [periplasm] <-> Cytidine [cytosol] + H+ [cytosol]. Cytidine Transport in via Proton Symport, Reversible, periplasmatic, no gene assigned.
- Clonazepam [extracellular space] <-> Clonazepam [periplasm]. Clonazepam diffusion extracellular to periplasm, no gene assigned.
- 2-deoxyadenosine [extracellular space] <-> 2-deoxyadenosine [periplasm]. 2-deoxyadenosine diffusion extracellular to periplasm, no gene assigned.
- 2-deoxyadenosine [periplasm] + H+ [periplasm] <-> 2-deoxyadenosine [cytosol] + H+ [cytosol]. deoxyadenosine transport in via proton symport reversible, periplasmatic, no gene assigned.
- deoxycholic acid [extracellular space] <-> deoxycholic acid [periplasm]. deoxycholic acid diffusion extracellular to periplasm, no gene assigned.
- Deoxycytidine [extracellular space] <-> Deoxycytidine [periplasm]. Deoxycytidine diffusion extracellular to periplasm, no gene assigned.
- Deoxycytidine [periplasm] + H+ [periplasm] <-> Deoxycytidine [cytosol] + H+ [cytosol]. deoxycytidine transport in via proton symport reversible, periplasmatic, no gene assigned.
- Gemcitabine [extracellular space] <-> Gemcitabine [periplasm]. Gemcitabine diffusion extracellular to periplasm, no gene assigned.
- Gemcitabine + H2O + H+ -> 2,2-Difluorodeoxyuridine + Ammonium in the periplasm. Cytidine Deaminase (Gemcitabine), periplasmatic, no gene assigned.
- 2,2-Difluorodeoxyuridine [extracellular space] <-> 2,2-Difluorodeoxyuridine [periplasm]. 2,2-Difluorodeoxyuridine diffusion extracellular to periplasm, no gene assigned.
- glycochenodeoxycholate [extracellular space] <-> glycochenodeoxycholate [periplasm]. glycochenodeoxycholate diffusion extracellular to periplasm, no gene assigned.
- Deoxyguanosine [extracellular space] <-> Deoxyguanosine [periplasm]. Deoxyguanosine diffusion extracellular to periplasm, no gene assigned.
- Deoxyguanosine [periplasm] + H+ [periplasm] -> Deoxyguanosine [cytosol] + H+ [cytosol]. deoxyguanosine transport in via proton symport, periplasmatic, no gene assigned.
- Deoxyinosine [extracellular space] <-> Deoxyinosine [periplasm]. Deoxyinosine diffusion extracellular to periplasm, no gene assigned.
- Deoxyinosine [periplasm] + H+ [periplasm] -> Deoxyinosine [cytosol] + H+ [cytosol]. deoxyinosine transport in via proton symport, periplasmatic, no gene assigned.
- Dimethyl sulfoxide [extracellular space] <-> Dimethyl sulfoxide [periplasm]. Dimethyl sulfoxide diffusion extracellular to periplasm, no gene assigned.
- Dimethyl sulfide [extracellular space] <-> Dimethyl sulfide [periplasm]. Dimethyl sulfide diffusion extracellular to periplasm, no gene assigned.
- 2-deoxy-D-ribose [extracellular space] <-> 2-deoxy-D-ribose [periplasm]. 2-deoxy-D-ribose diffusion extracellular to periplasm, no gene assigned.
- ATP [cytosol] + 2-deoxy-D-ribose [periplasm] + H2O [cytosol] -> ADP [cytosol] + 2-deoxy-D-ribose [cytosol] + H+ [cytosol] + phosphate [cytosol]. Deoxyribose transport via ABC system, periplasmatic, no gene assigned.
- Deoxyuridine [extracellular space] <-> Deoxyuridine [periplasm]. Deoxyuridine diffusion extracellular to periplasm, no gene assigned.
- Deoxyuridine [periplasm] + H+ [periplasm] -> Deoxyuridine [cytosol] + H+ [cytosol]. deoxyuridine transport in via proton symport, periplasmatic, no gene assigned.
- Ethanolamine [extracellular space] <-> Ethanolamine [periplasm]. etha[c] diffusion extracellular to periplasm, no gene assigned.
- Ethanolamine [periplasm] + H+ [periplasm] -> Ethanolamine [cytosol] + H+ [cytosol]. Ethanolamine transport in via proton symport, periplasmatic, no gene assigned.
- Ethanol [extracellular space] <-> Ethanol [periplasm]. ethanol diffusion extracellular to periplasm, no gene assigned.
- Ethanol [periplasm] + H+ [periplasm] <-> Ethanol [cytosol] + H+ [cytosol]. ethanol reversible transport via proton symport, periplasmatic, no gene assigned.
- 5-Fluorocytosine [extracellular space] <-> 5-Fluorocytosine [periplasm]. 5-Fluorocytosine diffusion extracellular to periplasm, no gene assigned.
- 5-Fluorocytosine [periplasm] <-> 5-Fluorocytosine [cytosol]. 5-fluorocytosine transport via Faciliated Diffusion, periplasmatic, no gene assigned.
- Fe2+ [extracellular space] <-> Fe2+ [periplasm]. Fe2+ diffusion extracellular to periplasm, no gene assigned.
- ATP [cytosol] + Fe2+ [periplasm] + H2O [cytosol] -> ADP [cytosol] + Fe2+ [cytosol] + H+ [cytosol] + phosphate [cytosol]. iron (II) transport via ABC system, periplasmatic, no gene assigned.
- Fe3+ [extracellular space] <-> Fe3+ [periplasm]. Fe3+ diffusion extracellular to periplasm, no gene assigned.
- ATP [cytosol] + Fe3+ [periplasm] + H2O [cytosol] -> ADP [cytosol] + Fe3+ [cytosol] + H+ [cytosol] + phosphate [cytosol]. iron (III) transport via ABC system, periplasmatic (EC 3.6.3.30), no gene assigned.
- Ferrichrome [extracellular space] <-> Ferrichrome [periplasm]. Ferrichrome diffusion extracellular to periplasm, no gene assigned.
- ATP [cytosol] + Ferrichrome [periplasm] + H2O [cytosol] -> ADP [cytosol] + Ferrichrome [cytosol] + H+ [cytosol] + phosphate [cytosol]. Ferrichrome transport via ABC module, periplasmatic (EC 3.6.3.34), no gene assigned.
- Formate [extracellular space] <-> Formate [periplasm]. Formate diffusion extracellular to periplasm, no gene assigned.
- Formate [periplasm] + H+ [periplasm] <-> Formate [cytosol] + H+ [cytosol]. formate transport in via proton symport, periplasmatic, no gene assigned.
- D-Fructose [extracellular space] <-> D-Fructose [periplasm]. D-Fructose diffusion extracellular to periplasm, no gene assigned.
- D-Fructose [periplasm] + Phosphoenolpyruvate [cytosol] -> D-Fructose 1-phosphate [cytosol] + Pyruvate [cytosol]. D-fructose transport via PEP:Pyr PTS, periplasmatic, no gene assigned.
- L-Fucose 1-phosphate [extracellular space] <-> L-Fucose 1-phosphate [periplasm]. L-Fucose 1-phosphate diffusion extracellular to periplasm, no gene assigned.
- L-Fucose 1-phosphate [periplasm] + 2 phosphate [cytosol] <-> L-Fucose 1-phosphate [cytosol] + 2 phosphate [periplasm]. Fucose 1-phosphate transport via phosphate antiport, periplasmatic, no gene assigned.
- L-fucose [extracellular space] <-> L-fucose [periplasm]. L-fucose diffusion extracellular to periplasm, no gene assigned.
- 2 L-fucose [periplasm] + H+ [periplasm] <-> 2 L-fucose [cytosol] + H+ [cytosol]. L-fucose transport via proton symport (2 per proton), periplasmatic, no gene assigned.
- Fumarate [extracellular space] <-> Fumarate [periplasm]. Fumarate diffusion extracellular to periplasm, no gene assigned.
- Fumarate [periplasm] + 2 H+ [periplasm] -> Fumarate [cytosol] + 2 H+ [cytosol]. Fumarate transport via proton symport (2 H), periplasmatic, no gene assigned.
- Fumarate [periplasm] + H+ [periplasm] <-> Fumarate [cytosol] + H+ [cytosol]. fumarate reversible transport via symport, periplasmatic, no gene assigned.
- D-Glucose 6-phosphate [extracellular space] <-> D-Glucose 6-phosphate [periplasm]. D-Glucose 6-phosphate diffusion extracellular to periplasm, no gene assigned.
- D-Glucose 6-phosphate [periplasm] + 2 phosphate [cytosol] -> D-Glucose 6-phosphate [cytosol] + 2 phosphate [periplasm]. Glucose-6-phosphate transport via phosphate antiport, periplasmatic, no gene assigned.
- D-Galactarate [extracellular space] <-> D-Galactarate [periplasm]. D-Galactarate diffusion extracellular to periplasm, no gene assigned.
- D-Galactarate [periplasm] + H+ [periplasm] <-> D-Galactarate [cytosol] + H+ [cytosol]. galactarate transport in via proton symport, periplasmatic, no gene assigned.
- galactitol [extracellular space] <-> galactitol [periplasm]. galactitol diffusion extracellular to periplasm, no gene assigned.
- galactitol [periplasm] + Phosphoenolpyruvate [cytosol] -> Galactitol 1-phosphate [cytosol] + Pyruvate [cytosol]. Galactitol transport via PEP:Pyr PTS, periplasmatic, no gene assigned.
- D-Galacturonate [cytosol] + H+ [cytosol] <-> D-Galacturonate [periplasm] + H+ [periplasm]. galacturonate transport in via proton symport, periplasmatic, no gene assigned.
- D-Galacturonate [extracellular space] <-> D-Galacturonate [periplasm]. D-Galacturonate diffusion extracellular to periplasm, no gene assigned.
- D-Galactose [extracellular space] <-> D-Galactose [periplasm]. D-Galactose diffusion extracellular to periplasm, no gene assigned.
- ATP [cytosol] + D-Galactose [periplasm] + H2O [cytosol] -> ADP [cytosol] + D-Galactose [cytosol] + H+ [cytosol] + phosphate [cytosol]. D-galactose transport via ABC system, periplasmatic (EC 3.6.3.17), no gene assigned.
- D-Galactose [periplasm] + 2 H+ [periplasm] <-> D-Galactose [cytosol] + 2 H+ [cytosol]. D-Galactose Transport via Proton Symport, periplasmatic, no gene assigned.
- D-Glucosamine [extracellular space] <-> D-Glucosamine [periplasm]. D-Glucosamine diffusion extracellular to periplasm, no gene assigned.
- D-Glucosamine [periplasm] + Phosphoenolpyruvate [cytosol] -> D-Glucosamine 6-phosphate [cytosol] + Pyruvate [cytosol]. D-glucosamine transport via PEP:Pyr PTS, periplasmatic, no gene assigned.
- D-Glucosamine [periplasm] + H+ [periplasm] <-> D-Glucosamine [cytosol] + H+ [cytosol]. glucosamine transport (proton symport), periplasmatic, no gene assigned.
- gamma-butyrobetaine [cytosol] -> gamma-butyrobetaine [periplasm]. gamma-butyrobetaine transport, periplasmatic, no gene assigned.
- glycolaldehyde [extracellular space] <-> glycolaldehyde [periplasm]. glycolaldehyde diffusion extracellular to periplasm, no gene assigned.
- glycolaldehyde [periplasm] <-> glycolaldehyde [cytosol]. Glycoaldehydye reversible transport, periplasmatic, no gene assigned.
- glycocholate [extracellular space] <-> glycocholate [periplasm]. Glycocholate diffusion extracellular to periplasm, no gene assigned.
- D-gluconate [extracellular space] <-> D-gluconate [periplasm]. D-gluconate diffusion extracellular to periplasm, no gene assigned.
- D-gluconate [periplasm] + H+ [periplasm] <-> D-gluconate [cytosol] + H+ [cytosol]. D-gluconate transport via proton symport, reversible, periplasmatic, no gene assigned.
- D-glucarate(2-) [extracellular space] <-> D-glucarate(2-) [periplasm]. D-glucarate(2-) diffusion extracellular to periplasm, no gene assigned.
- D-glucarate(2-) [periplasm] + H+ [periplasm] <-> D-glucarate(2-) [cytosol] + H+ [cytosol]. glucarate transport in via proton symport, periplasmatic, no gene assigned.
- D-glucuronate [extracellular space] <-> D-glucuronate [periplasm]. D-glucuronate diffusion extracellular to periplasm, no gene assigned.
- D-glucuronate [periplasm] + H+ [periplasm] <-> D-glucuronate [cytosol] + H+ [cytosol]. glucuronate transport in via proton symport, periplasmatic, no gene assigned.
- D-glucose [extracellular space] <-> D-glucose [periplasm]. D-glucose diffusion extracellular to periplasm, no gene assigned.
- ATP [cytosol] + D-glucose [periplasm] + H2O [cytosol] -> ADP [cytosol] + D-glucose [cytosol] + H+ [cytosol] + phosphate [cytosol]. D-glucose transport via ABC system, periplasmatic (EC 3.6.3.17), no gene assigned.
- D-glucose [periplasm] + Phosphoenolpyruvate [cytosol] -> D-Glucose 6-phosphate [cytosol] + Pyruvate [cytosol]. D-glucose transport via PEP:Pyr PTS, periplasmatic, no gene assigned.
- D-glucose [periplasm] + H+ [periplasm] -> D-glucose [cytosol] + H+ [cytosol]. D-glucose transport in via proton symport, periplasmatic, no gene assigned.
- L-glutamine [extracellular space] <-> L-glutamine [periplasm]. L-glutamine diffusion extracellular to periplasm, no gene assigned.
- ATP [cytosol] + L-glutamine [periplasm] + H2O [cytosol] -> ADP [cytosol] + L-glutamine [cytosol] + H+ [cytosol] + phosphate [cytosol]. L-glutamine transport via ABC system, periplasmatic (EC 3.6.3.21), no gene assigned.
- L-glutamate [extracellular space] <-> L-glutamate [periplasm]. L-glutamate diffusion extracellular to periplasm, no gene assigned.
- ATP [cytosol] + L-glutamate [periplasm] + H2O [cytosol] -> ADP [cytosol] + L-glutamate [cytosol] + H+ [cytosol] + phosphate [cytosol]. L-glutamate transport via ABC system, periplasmatic (EC 3.6.3.21), no gene assigned.
- L-glutamate [periplasm] + H+ [periplasm] <-> L-glutamate [cytosol] + H+ [cytosol]. L-glutamate transport via proton symport, reversible, periplasmatic, no gene assigned.
- L-glutamate [periplasm] + Sodium [periplasm] -> L-glutamate [cytosol] + Sodium [cytosol]. Major Facilitator (Mfs) Tcdb:2.A.18.6.3, periplasmatic, no gene assigned.
- Glycyl-L-asparagine [extracellular space] <-> Glycyl-L-asparagine [periplasm]. Glycyl-L-asparagine diffusion extracellular to periplasm, no gene assigned.
- ATP [cytosol] + Glycyl-L-asparagine [periplasm] + H2O [cytosol] -> ADP [cytosol] + Glycyl-L-asparagine [cytosol] + H+ [cytosol] + phosphate [cytosol]. Glycyl-L-asparagine transport via ABC system, periplasmatic, no gene assigned.
- Glycyl-L-aspartate [extracellular space] <-> Glycyl-L-aspartate [periplasm]. Glycyl-L-aspartate diffusion extracellular to periplasm, no gene assigned.
- ATP [cytosol] + Glycyl-L-aspartate [periplasm] + H2O [cytosol] -> ADP [cytosol] + Glycyl-L-aspartate [cytosol] + H+ [cytosol] + phosphate [cytosol]. Glycyl-L-aspartate transport via ABC system, periplasmatic, no gene assigned.
- glycine betaine [extracellular space] <-> glycine betaine [periplasm]. glycine betaine diffusion extracellular to periplasm, no gene assigned.
- ATP [cytosol] + glycine betaine [periplasm] + H2O [cytosol] -> ADP [cytosol] + glycine betaine [cytosol] + H+ [cytosol] + phosphate [cytosol]. Glycine betaine transport via ABC system, periplasmatic, no gene assigned.
- Glycerol 3-phosphate [extracellular space] <-> Glycerol 3-phosphate [periplasm]. Glycerol 3-phosphate diffusion extracellular to periplasm, no gene assigned.
- ATP [cytosol] + Glycerol 3-phosphate [periplasm] + H2O [cytosol] -> ADP [cytosol] + Glycerol 3-phosphate [cytosol] + H+ [cytosol] + phosphate [cytosol]. sn-Glycerol 3-phosphate transport via ABC system, periplasmatic (EC 3.6.3.20), no gene assigned.